anandamide biosynthesis I in an organism or community that the file does not name
Subsystem of filtered-Reactions.tbl (DriesClose/Validation-PaRMMoSaHN), a genome-scale metabolic model of an organism or community that the file does not name. It holds 4 reactions and 1 gene.

1. CDP-choline:1,2-diacyl-sn-glycerol cholinephosphotransferase, EC 2.7.8.2, 2.7.8.16
   CDPcholine + 1,2-Diacyl-sn-glycerol → H+ + CMP + Lecithin  (cytosol)
   Genes: HFBJIN_07560

2. CDP-choline:1-alkyl-2-acetylglycerol cholinephosphotransferase, EC 2.7.8.2, 2.7.8.16
   CDPcholine + 1-Alkyl-2-acetyl-sn-glycerol ⇌ H+ + CMP + 2-Acetyl-1-alkyl-sn-glycero-3-phosphocholine  (cytosol)
   Genes: HFBJIN_07560

3. CMP-N-trimethyl-2-aminoethylphosphonate:1,2-diacylglycerol cholinephosphotransferase, EC 2.7.8.2, 2.7.8.16
   1,2-Diacyl-sn-glycerol + CMP-2-trimethylaminoethylphosphonate ⇌ H+ + CMP + Diacylglyceryl-2-trimethylaminoethylphosphonate  (cytosol)
   Genes: HFBJIN_07560

4. rxn07266, EC 2.7.8.2, 2.7.8.16
   CDPcholine + 1-Alkyl-2-acylglycerol ⇌ H+ + CMP + 1-Radyl-2-acyl-sn-glycero-3-phosphocholine  (cytosol)
   Genes: HFBJIN_07560